Tryptophan metabolism in Methylomicrobium alcaliphilum (strain DSM 19304 / NCIMB 14124 / VKM B-2133 / 20Z)
Subsystem of Path2Models BMID000000140430, a genome-scale metabolic model of Methylomicrobium alcaliphilum (strain DSM 19304 / NCIMB 14124 / VKM B-2133 / 20Z). It holds 8 reactions and 7 genes.
The model assigns no subsystems; reactions are grouped by the KEGG pathway of their KEGG reaction, so a group may be only a fragment of its pathway. Arrows are two-way because the pipeline did not curate directions.

reaction | equation | compartment | EC | gene rule | PMID
R02670 | 2 H(+) + 2 hydrogen peroxide + 2 superoxide + Cinnavalininate <=> 2 3-hydroxyanthranilate + 4 dioxygen | intracellular | 1.11.1.21, 1.11.1.6 | MEALZ_2565 | -
L-tryptophan:oxygen 2-oxidoreductase (decarboxylating) | dioxygen + L-tryptophan zwitterion <=> CO(2) + H2O + indole-3-acetamide | intracellular | 1.13.12.3 | - | -
2-oxoadipate dehydrogenase complex | CoA + 2-oxoadipate(2-) + NAD(+) <=> NADH(2-) + CO(2) + glutaryl-CoA(5-) | intracellular | 1.2.1.52, 1.2.4.2, 1.8.1.4, 2.3.1.61 | MEALZ_1580 | -
(S)-3-Hydroxybutanoyl-CoA:NAD+ oxidoreductase | H(+) + NADH(2-) + acetoacetyl-CoA(4-) <=> (S)-3-hydroxybutanoyl-CoA(4-) + NAD(+) | intracellular | 1.1.1.157, 1.1.1.211, 1.1.1.35 | MEALZ_0453 | -
Indole-3-acetamide hydro-lyase | indole-3-acetamide <=> indole-3-acetonitrile + H2O | intracellular | 4.2.1.84 | - | -
3-Indoleacetonitrile aminohydrolase | H(+) + indole-3-acetonitrile + 2 H2O <=> H(+) + NH4(+) + indole-3-acetate | intracellular | 3.5.5.1 | MEALZ_3479 or MetaCyc_GJFB_1605_MONOMER or MetaCyc_GJFB_3500_MONOMER | -
Indole-3-acetamide amidohydrolase | H2O + indole-3-acetamide <=> NH4(+) + indole-3-acetate | intracellular | 3.5.1.4 | MetaCyc_GJFB_634_MONOMER | -
R04293 | H2O + quinolinate(2-) <=> cis,cis-2-amino-3-(3-oxoprop-1-enyl)but-2-enedioate | intracellular | - | - | -

Genes: MEALZ_0453, MEALZ_2565, MEALZ_1580, MEALZ_3479, MetaCyc_GJFB_1605_MONOMER, MetaCyc_GJFB_3500_MONOMER, MetaCyc_GJFB_634_MONOMER